One subsystem of Gut microbiome atlas model msp_0396, a genome-scale metabolic model of Adlercreutzia equolifaciens (metagenomic species pangenome msp_0396): 14 reactions.
The model file names no subsystems; reactions are grouped by the subsystem or pathway that their identifiers have in BiGG, VMH, KEGG or MetaCyc, so a group may be only a fragment of its pathway.

- 2-Oxoglutarate + L-2-Aminoadipate <=> L-Glutamate + 2-Oxoadipate in the cytosol. L-2-Aminoadipate:2-oxoglutarate aminotransferase (EC 2.6.1.39), no gene assigned.
- 2-Oxoglutarate + N-acetyl-LL-2,6-diaminopimelate <=> L-Glutamate + L-2-Acetamido-6-oxopimelate in the cytosol. Acetyl-L,L-diaminopimelate aminotransferase (EC 2.6.1.-), no gene assigned.
- 2-Oxoglutarate + N-Succinyl-L-2,6-diaminopimelate <=> L-Glutamate + N-Succinyl-L-2-amino-6-oxopimelate in the cytosol. N-Succinyl-L-2,6-diaminoheptanedioate:2-ocoglytarate (EC 2.6.1.17), no gene assigned.
- H2O + Acetyl-CoA + tetrahydrodipicolinate <=> CoA + L-2-Acetamido-6-oxopimelate in the cytosol. Acetyl-CoA:L-2,3,4,5-tetrahydrodipicolinate N2-acetyltransferase (EC 2.3.1.89), no gene assigned.
- H2O + N-acetyl-LL-2,6-diaminopimelate => Acetate + LL-2,6-Diaminopimelate in the cytosol. N6-Acetyl-LL-2,6-diaminoheptanedioate amidohydrolase (EC 3.5.1.47), no gene assigned.
- H2O + N-Succinyl-L-2,6-diaminopimelate <=> Succinate + LL-2,6-Diaminopimelate in the cytosol. N-Succinyl-LL-2,6-diaminoheptanedioate amidohydrolase (EC 3.5.1.18), no gene assigned.
- LL-2,6-Diaminopimelate <=> meso-2,6-Diaminopimelate in the cytosol. LL-2,6-Diaminoheptanedioate 2-epimerase (EC 5.1.1.7), no gene assigned.
- H+ + meso-2,6-Diaminopimelate => CO2 + L-Lysine in the cytosol. meso-2,6-Diaminoheptanedioate carboxy-lyase (EC 4.1.1.20), no gene assigned.
- H2O + NADP + meso-2,6-Diaminopimelate <=> NADPH + NH3 + H+ + L-2-Amino-6-oxopimelate in the cytosol. meso-2,6-diaminoheptanedioate:NADP+ oxidoreductase (deaminating) (EC 1.4.1.16), no gene assigned.
- ATP + meso-2,6-Diaminopimelate + UDP-N-acetylmuramoyl-L-alanyl-D-glutamate => ADP + Phosphate + H+ + UDP-N-acetylmuramoyl-L-alanyl-D-gamma-glutamyl-meso-2-6-diaminopimelate in the cytosol. UDP-N-acetylmuramoyl-L-alanyl-D-glutamate:meso-2,6- (EC 6.3.2.13), no gene assigned.
- ATP + Ala-Ala + UDP-N-acetylmuramoyl-L-alanyl-D-gamma-glutamyl-meso-2-6-diaminopimelate => ADP + Phosphate + H+ + UDP-N-acetylmuramoyl-L-alanyl-D-glutamyl-6-carboxy-L-lysyl-D-alanyl- D-alanine in the cytosol. UDP-N-acetylmuramoyl-L-alanyl-D-glutamyl-meso-2,6- (EC 6.3.2.10, 6.3.2.15), no gene assigned.
- 2-Oxoglutarate + LL-2,6-Diaminopimelate => H2O + L-Glutamate + H+ + tetrahydrodipicolinate in the cytosol. LL-2,6-diaminoheptanedioate:2-oxoglutarate aminotransferase (EC 2.6.1.83), no gene assigned.
- NAD + tetrahydrodipicolinate <=> NADH + H+ + Dihydrodipicolinate in the cytosol. 2,3,4,5-Tetrahydrodipicolinate:NAD+ oxidoreductase (EC 1.3.1.26), no gene assigned.
- NADP + tetrahydrodipicolinate <=> NADPH + H+ + Dihydrodipicolinate in the cytosol. 2,3,4,5-Tetrahydrodipicolinate:NADP+ oxidoreductase (EC 1.3.1.26), no gene assigned.

Subsystem: Lysine biosynthesis